# Cardiolipin Biosynthesis CL(18:4(6Z,9Z,12Z,15Z)/20:5(5Z,8Z,11Z,14Z,17Z)/20:2(11Z,14Z)/22:6(4Z,7Z,10Z,13Z,16Z,19Z)) (SMP0660928)

Organism: Rattus norvegicus
Category: Metabolite Pathway / Metabolic

## Description
Cardiolipin (CL) is an important component of the inner mitochondrial membrane where it constitutes about 20% of the total lipid composition. It is essential for the optimal function of numerous enzymes that are involved in mitochondrial energy metabolism (Wikipedia). Cardiolipin biosynthesis occurs mainly in the mitochondria, but there also exists an alternative synthesis route for CDP-diacylglycerol that takes place in the endoplasmic reticulum. This second route may supplement this pathway. All membrane-localized enzymes are coloured dark green in the image. First, dihydroxyacetone phosphate (or glycerone phosphate) from glycolysis is used by the cytosolic enzyme glycerol-3-phosphate dehydrogenase [NAD(+)] to synthesize sn-glycerol 3-phosphate. Second, the mitochondrial outer membrane enzyme glycerol-3-phosphate acyltransferase esterifies an acyl-group to the sn-1 position of sn-glycerol 3-phosphate to form 1-acyl-sn-glycerol 3-phosphate (lysophosphatidic acid or LPA). Third, the enzyme 1-acyl-sn-glycerol-3-phosphate acyltransferase converts LPA into phosphatidic acid (PA or 1,2-diacyl-sn-glycerol 3-phosphate) by esterifying an acyl-group to the sn-2 position of the glycerol backbone. PA is then transferred to the inner mitochondrial membrane to continue cardiolipin synthesis. Fourth, magnesium-dependent phosphatidate cytidylyltransferase catalyzes the conversion of PA into CDP-diacylglycerol. Fifth, CDP-diacylglycerol--glycerol-3-phosphate 3-phosphatidyltransferase synthesizes phosphatidylglycerophosphate (PGP). Sixth, phosphatidylglycerophosphatase and protein-tyrosine phosphatase dephosphorylates PGP to form phosphatidylglycerol (PG). Last, cardiolipin synthase catalyzes the synthesis of cardiolipin by transferring a phosphatidyl group from a second CDP-diacylglycerol to PG. It requires a divalent metal cation cofactor.

## References
PMID 15057822, PMID 22673903, PMID 15489334, PMID 15632090